One subsystem of Generated by homology with MetaCyc database (JunGeng/Microbiota-D3), a genome-scale metabolic model of Limosilactobacillus fermentum IFO 3956: 6 reactions and 7 genes.

- ethanol + NAD+ <-> acetaldehyde + NADH + H+ in the system. alcohol dehydrogenase;ethanol dehydrogenase;NAD-dependent alcohol dehydrogenase;ethanol:NAD+ oxidoreductase (EC 1.1.1.1), encoded by adhE or WP_012391602.1 or WP_080503661.1. Rhea 25293; KEGG R00754.
- acetaldehyde + CoA + NAD+ <-> acetyl-CoA + NADH + H+ in the system. acetaldehyde dehydrogenase (acylating);acetaldehyde dehydrogenase (acetylating);acylating aldehyde dehydrogenase (EC 1.2.1.10), encoded by adhE. Rhea 23291; KEGG R00228.
- acetyl-CoA + phosphate <-> acetyl phosphate + CoA in the system. phosphate acetyltransferase;phosphotransacetylase (EC 2.3.1.8), encoded by WP_012390880.1. Rhea 19524; KEGG R00230.
- acetate + ATP <-> acetyl phosphate + ADP in the system. acetate kinase (EC 2.7.2.1), encoded by WP_003686075.1. Rhea 11355; KEGG R00315.
- ADP + phosphoenolpyruvate + H+ -> ATP + pyruvate in the system. pyruvate kinase (EC 2.7.1.40), encoded by WP_012391189.1. Rhea 18157; KEGG R00200.
- NADH + H+ + pyruvate -> (R)-lactate + NAD+ in the system. D-lactate dehydrogenase (EC 1.1.1.28), encoded by WP_012391026.1. Rhea 16371; KEGG R00704.

Genes: WP_012391026.1, adhE, WP_012391602.1, WP_080503661.1, WP_003686075.1, WP_012390880.1, WP_012391189.1

Subsystem: mixed acid fermentation